# Sphingolipid metabolism - Salmonella enterica subsp. arizonae
KEGG pathway ses00600
Organism: Salmonella enterica subsp. arizonae (Prokaryotes > Bacteria > Enterobacteria > Salmonella)
Derived from the reference map by orthology, which does not show that the pathway is active here.
Class: Metabolism > Lipid metabolism

Reactions:
- Digalactosylceramide => Galactosylceramide. Digalactosylceramide + H2O <=> Galactosylceramide + D-Galactose (R04019, EC 3.2.1.22). Catalysed by alpha-galactosidase: SARI_03359.
- Sulfatide => Galactosylceramide. Sulfatide + H2O <=> Galactosylceramide + Sulfate (R04856, EC 3.1.6.1). Catalysed by arylsulfatase: SARI_00412, SARI_01166, SARI_02956, SARI_04509.
- Lactosylceramide => Glucosylceramide. Lactosylceramide + H2O <=> Glucosylceramide + D-Galactose (R03355, EC 3.2.1.23). Catalysed by beta-galactosidase: SARI_02832.
- alpha-D-Galactosyl-(1->4)-beta-D-galactosyl-(1->4)-beta-D-glucosyl-(1<->1)-ceramide => Lactosylceramide. alpha-D-Galactosyl-(1->4)-beta-D-galactosyl-(1->4)-beta-D-glucosyl-(1<->1)-ceramide + H2O <=> D-Galactose + Lactosylceramide (R03618, EC 3.2.1.22). Catalysed by alpha-galactosidase: SARI_03359.
